Gut microbiome atlas model msp_0881: Peptidoglycan biosynthesis
Organism: Haemophilus parainfluenzae (metagenomic species pangenome msp_0881)
8 reactions.
The model file names no subsystems; reactions are grouped by the subsystem or pathway that their identifiers have in BiGG, VMH, KEGG or MetaCyc, so a group may be only a fragment of its pathway.

- ATP + Ala-Ala + UDP-N-acetylmuramoyl-L-alanyl-D-glutamyl-L-lysine → ADP + Phosphate + H+ + UDP-N-acetylmuramoyl-L-alanyl-D-glutamyl-L-lysyl-D-alanyl-D-alanine in the cytosol. UDP-N-acetylmuramoyl-L-alanyl-D-glutamyl-L-lysine:alanyl-D-alanine (EC 6.3.2.10), no gene assigned.
- ATP + Ala-Ala + UDP-N-acetylmuramoyl-L-alanyl-gamma-D-glutamyl-L-lysine → ADP + Phosphate + H+ + UDPMurAc(oyl-L-Ala-D-gamma-Glu-L-Lys-D-Ala-D-Ala) in the cytosol. UDP-N-acetylmuramoyl-L-alanyl-D-glutamyl-L-lysine:alanyl-D-alanine (EC 6.3.2.10), no gene assigned.
- Undecaprenylphosphate + UDPMurAc(oyl-L-Ala-D-gamma-Glu-L-Lys-D-Ala-D-Ala) ⇌ UMP + MurAc(oyl-L-Ala-D-gamma-Glu-L-Lys-D-Ala-D-Ala)-diphospho- undecaprenol in the cytosol. UDPMurAc(oyl-L-Ala-D-gamma-Glu-L-Lys-D-Ala-D-Ala):undecaprenyl- (EC 2.7.8.13), no gene assigned.
- Undecaprenylphosphate + UDP-N-acetylmuramoyl-L-alanyl-D-glutamyl-6-carboxy-L-lysyl-D-alanyl- D-alanine ⇌ UMP + Undecaprenyl-diphospho-N-acetylmuramoyl-L-alanyl-D-glutamyl-meso-2-6-diaminopimeloyl-D-alanyl-D-alanine in the cytosol. UDPMurAc(oyl-L-Ala-D-gamma-Glu-L-Lys-D-Ala-D-Ala):undecaprenyl- (EC 2.7.8.13), no gene assigned.
- UDP-N-acetylglucosamine + Undecaprenyl-diphospho-N-acetylmuramoyl-L-alanyl-D-glutamyl-meso-2-6-diaminopimeloyl-D-alanyl-D-alanine ⇌ UDP + Undecaprenyl-diphospho-N-acetylmuramoyl--N-acetylglucosamine-L-ala-D-glu-meso-2-6-diaminopimeloyl-D-ala-D-ala in the cytosol. UDP-N-acetylglucosamine-N-acetylmuramyl-(pentapeptide)pyrophosphoryl-undecaprenol N-acetylglucosamine transferase (EC 2.4.1.227), no gene assigned.
- UDP-N-acetylglucosamine + MurAc(oyl-L-Ala-D-gamma-Glu-L-Lys-D-Ala-D-Ala)-diphospho- undecaprenol ⇌ UDP + Undecaprenyl-diphospho-N-acetylmuramoyl-(N-acetylglucosamine)-L-alanyl-gamma-D-glutamyl-L-lysyl-D-alanyl-D-alanine in the cytosol. UDP-N-acetylglucosamine-N-acetylmuramyl-(pentapeptide)pyrophosphoryl-undecaprenol N-acetylglucosamine transferase (EC 2.4.1.227), no gene assigned.
- ATP + NH3 + Undecaprenyl-diphospho-N-acetylmuramoyl-(N-acetylglucosamine)-L-alanyl-gamma-D-glutamyl-L-lysyl-D-alanyl-D-alanine → ADP + Phosphate + H+ + Undecaprenyl-diphospho-N-acetylmuramoyl-(N-acetylglucosamine)-L-alanyl-D-isoglutaminyl-L-lysyl-D-alanyl-D-alanine in the cytosol. Undecaprenyl-diphospho-N-acetylmuramoyl-(N-acetylglucosamine)- (EC 6.3.1.2), no gene assigned.
- H2O + Bactoprenyl diphosphate → Phosphate + H+ + Undecaprenylphosphate in the cytosol. Undecaprenyl-diphosphate phosphohydrolase (EC 3.6.1.27), no gene assigned.